One subsystem of ecModel_batch (SysBioChalmers/EnzymeConstrained_humanModels), a genome-scale metabolic model of Homo sapiens: 83 reactions and 31 genes.

1. (arm)
   H2O + SAH -> pmet_HMR_3877  (cytosol)
   Genes: AHCY or AHCYL2 or AHCYL1

2. (No1)
   pmet_HMR_3877 [cytosol] + 4.1671e-08 prot_P23526 [extracellular] -> adenosine [cytosol] + homocysteine [cytosol]
   Genes: AHCY

3. (No1)
   homocysteine [cytosol] + serine [cytosol] + 8.1699e-06 prot_P35520 [extracellular] -> H2O [cytosol] + L-cystathionine [cytosol]
   Genes: CBS

4. (No1)
   H2O [cytosol] + L-cystathionine [cytosol] + 3.7037e-05 prot_P32929 [extracellular] -> 2-oxobutyrate [cytosol] + cysteine [cytosol] + H+ [cytosol] + NH3 [cytosol]
   Genes: CTH

5. (arm)
   AKG + cysteine -> pmet_HMR_3912  (cytosol)
   Genes: GOT1 or GOT2

6. (No1)
   8.6266e-07 prot_P17174 [extracellular] + pmet_HMR_3912 [cytosol] -> glutamate [cytosol] + mercaptopyruvate [cytosol]
   Genes: GOT1

7. (arm)
   3-sulfopyruvate + glutamate -> pmet_HMR_8066  (cytosol)
   Genes: GOT1 or GOT2

8. (No1)
   8.6266e-07 prot_P17174 [extracellular] + pmet_HMR_8066 [cytosol] -> AKG [cytosol] + L-cysteate [cytosol]
   Genes: GOT1

9. (reversible) (arm)
   AKG + L-cysteate -> pmet_HMR_8066_REV  (cytosol)
   Genes: GOT1 or GOT2

10. (reversible) (No1)
   8.6266e-07 prot_P17174 [extracellular] + pmet_HMR_8066_REV [cytosol] -> 3-sulfopyruvate [cytosol] + glutamate [cytosol]
   Genes: GOT1

11. (reversible) (No1)
   3-sulfopyruvate [cytosol] + H+ [cytosol] + NADH [cytosol] + 3.5251e-08 prot_P40925 [extracellular] -> (S)-3-sulfolactate [cytosol] + NAD+ [cytosol]
   Genes: MDH1

12. (No1)
   (S)-3-sulfolactate [cytosol] + NAD+ [cytosol] + 1.8519e-06 prot_P40925 [extracellular] -> 3-sulfopyruvate [cytosol] + H+ [cytosol] + NADH [cytosol]
   Genes: MDH1

13. (reversible) (arm)
   glutamate + mercaptopyruvate -> pmet_HMR_3912_REV  (cytosol)
   Genes: GOT1 or GOT2

14. (reversible) (No1)
   8.6266e-07 prot_P17174 [extracellular] + pmet_HMR_3912_REV [cytosol] -> AKG [cytosol] + cysteine [cytosol]
   Genes: GOT1

15. (No1)
   cysteine [cytosol] + H2O [cytosol] + 3.7037e-05 prot_P32929 [extracellular] -> 2 H+ [cytosol] + H2S [cytosol] + NH3 [cytosol] + pyruvate [cytosol]
   Genes: CTH

16. (No1)
   H+ [cytosol] + H2S [cytosol] + serine [cytosol] + 7.1225e-06 prot_P35520 [extracellular] -> cysteine [cytosol] + H2O [cytosol]
   Genes: CBS

17. L-Cysteine L-Homocysteine-Lyase (Deaminating) (No1)
   cysteine [cytosol] + H2O [cytosol] + 3.7037e-05 prot_P32929 [extracellular] -> H+ [cytosol] + H2S [cytosol] + NH4+ [cytosol] + pyruvate [cytosol]
   Genes: CTH

18. L-Cysteine L-Homocysteine-Lyase (Deaminating) (reversible) (No1)
   H+ [cytosol] + H2S [cytosol] + NH4+ [cytosol] + pyruvate [cytosol] + 3.7037e-05 prot_P32929 [extracellular] -> cysteine [cytosol] + H2O [cytosol]
   Genes: CTH

19. (reversible) (arm)
   2 cysteine + NADP+ -> pmet_HMR_3995_REV  (cytosol)
   Genes: ATG9B or TXNRD2 or TXNRD3 or TXNRD1

20. (reversible) (No1)
   5.9647e-06 prot_Q674R7 [extracellular] + pmet_HMR_3995_REV [cytosol] -> cystine [cytosol] + H+ [cytosol] + NADPH [cytosol]
   Genes: ATG9B

21. (arm)
   cystine + H+ + NADPH -> pmet_HMR_3995  (cytosol)
   Genes: ATG9B or TXNRD2 or TXNRD3 or TXNRD1

22. (No1)
   pmet_HMR_3995 [cytosol] + 8.3417e-06 prot_Q674R7 [extracellular] -> 2 cysteine [cytosol] + NADP+ [cytosol]
   Genes: ATG9B

23. (No2)
   8.3417e-06 prot_Q9NNW7 [extracellular] + pmet_HMR_3995 [cytosol] -> 2 cysteine [cytosol] + NADP+ [cytosol]
   Genes: TXNRD2

24. (No3)
   8.3417e-06 prot_Q86VQ6 [extracellular] + pmet_HMR_3995 [cytosol] -> 2 cysteine [cytosol] + NADP+ [cytosol]
   Genes: TXNRD3

25. (No4)
   8.3417e-06 prot_Q16881 [extracellular] + pmet_HMR_3995 [cytosol] -> 2 cysteine [cytosol] + NADP+ [cytosol]
   Genes: TXNRD1

26. (reversible) (No2)
   5.9647e-06 prot_Q9NNW7 [extracellular] + pmet_HMR_3995_REV [cytosol] -> cystine [cytosol] + H+ [cytosol] + NADPH [cytosol]
   Genes: TXNRD2

27. (reversible) (No3)
   5.9647e-06 prot_Q86VQ6 [extracellular] + pmet_HMR_3995_REV [cytosol] -> cystine [cytosol] + H+ [cytosol] + NADPH [cytosol]
   Genes: TXNRD3

28. (reversible) (No4)
   5.9647e-06 prot_Q16881 [extracellular] + pmet_HMR_3995_REV [cytosol] -> cystine [cytosol] + H+ [cytosol] + NADPH [cytosol]
   Genes: TXNRD1

29. (reversible) (No2)
   1.1871e-06 prot_P00505 [extracellular] + pmet_HMR_3912_REV [cytosol] -> AKG [cytosol] + cysteine [cytosol]
   Genes: GOT2

30. (reversible) (No2)
   6.3131e-07 prot_P00505 [extracellular] + pmet_HMR_8066_REV [cytosol] -> 3-sulfopyruvate [cytosol] + glutamate [cytosol]
   Genes: GOT2

31. (No2)
   6.3131e-07 prot_P00505 [extracellular] + pmet_HMR_8066 [cytosol] -> AKG [cytosol] + L-cysteate [cytosol]
   Genes: GOT2

32. (arm)
   H+ + mercaptopyruvate + sulfite -> pmet_HMR_3928  (cytosol)
   Genes: MPST or TST

33. (No1)
   pmet_HMR_3928 [cytosol] + 1.213e-06 prot_P25325 [extracellular] -> H2S2O3 [cytosol] + pyruvate [cytosol]
   Genes: MPST

34. (No2)
   pmet_HMR_3928 [cytosol] + 5.171e-05 prot_Q16762 [extracellular] -> H2S2O3 [cytosol] + pyruvate [cytosol]
   Genes: TST

35. (arm)
   mercaptopyruvate + sulfite -> pmet_HMR_6515  (cytosol)
   Genes: MPST or TST

36. (No1)
   1.213e-06 prot_P25325 [extracellular] + pmet_HMR_6515 [cytosol] -> pyruvate [cytosol] + thiosulfate [cytosol]
   Genes: MPST

37. (No2)
   5.171e-05 prot_Q16762 [extracellular] + pmet_HMR_6515 [cytosol] -> pyruvate [cytosol] + thiosulfate [cytosol]
   Genes: TST

38. (arm)
   hydrogen-cyanide + mercaptopyruvate -> pmet_HMR_6518  (cytosol)
   Genes: MPST or TST

39. (No1)
   1.213e-06 prot_P25325 [extracellular] + pmet_HMR_6518 [cytosol] -> H+ [cytosol] + pyruvate [cytosol] + thiocyanate [cytosol]
   Genes: MPST

40. (No2)
   5.171e-05 prot_Q16762 [extracellular] + pmet_HMR_6518 [cytosol] -> H+ [cytosol] + pyruvate [cytosol] + thiocyanate [cytosol]
   Genes: TST

41. (reversible) (arm)
   H+ + mercaptopyruvate + NADH -> pmet_HMR_6519_REV  (cytosol)
   Genes: LDHB or UEVLD

42. (reversible) (No1)
   1.0415e-06 prot_P07195 [extracellular] + pmet_HMR_6519_REV [cytosol] -> 3-mercaptolactate [cytosol] + NAD+ [cytosol]
   Genes: LDHB

43. (arm)
   3-mercaptolactate + NAD+ -> pmet_HMR_6519  (cytosol)
   Genes: LDHB or UEVLD

44. (No1)
   4.6296e-06 prot_P07195 [extracellular] + pmet_HMR_6519 [cytosol] -> H+ [cytosol] + mercaptopyruvate [cytosol] + NADH [cytosol]
   Genes: LDHB

45. (No2)
   4.6296e-06 prot_Q8IX04 [extracellular] + pmet_HMR_6519 [cytosol] -> H+ [cytosol] + mercaptopyruvate [cytosol] + NADH [cytosol]
   Genes: UEVLD

46. (reversible) (No2)
   1.0415e-06 prot_Q8IX04 [extracellular] + pmet_HMR_6519_REV [cytosol] -> 3-mercaptolactate [cytosol] + NAD+ [cytosol]
   Genes: UEVLD

47. (No2)
   6.3131e-07 prot_P00505 [extracellular] + pmet_HMR_3912 [cytosol] -> glutamate [cytosol] + mercaptopyruvate [cytosol]
   Genes: GOT2

48. (No1)
   5-methyl-THF [cytosol] + homocysteine [cytosol] + 4.1173e-05 prot_Q99707 [extracellular] -> H+ [cytosol] + methionine [cytosol] + THF [cytosol]
   Genes: MTR

49. (arm)
   ATP + H2O + methionine -> pmet_HMR_3875  (cytosol)
   Genes: MAT2B or MAT2A

50. (No1)
   pmet_HMR_3875 [cytosol] + 3.1458 prot_Q9NZL9 [extracellular] -> Pi [cytosol] + PPi [cytosol] + SAM [cytosol]
   Genes: MAT2B

51. (No2)
   pmet_HMR_3875 [cytosol] + 3.1458 prot_P31153 [extracellular] -> Pi [cytosol] + PPi [cytosol] + SAM [cytosol]
   Genes: MAT2A

52. (No1)
   H2O [cytosol] + methionine [cytosol] + O2 [cytosol] + 1.0684e-05 prot_Q96RQ9 [extracellular] -> 4-methylthio-2-oxobutanoic acid [cytosol] + H+ [cytosol] + H2O2 [cytosol] + NH3 [cytosol]
   Genes: IL4I1

53. (reversible) (No1)
   acetate [cytosol] + methionine [cytosol] + 1.5694e-06 prot_Q03154 [extracellular] -> H2O [cytosol] + N-acetylmethionine [cytosol]
   Genes: ACY1

54. (No1)
   H2O [cytosol] + N-acetylmethionine [cytosol] + 0.00012077 prot_Q03154 [extracellular] -> acetate [cytosol] + methionine [cytosol]
   Genes: ACY1

55. (reversible) (arm)
   H+ + homocysteine -> pmet_HMR_3920_REV  (cytosol)
   Genes: PON3 or PON2

56. (reversible) (No1)
   2.2011e-08 prot_Q15166 [extracellular] + pmet_HMR_3920_REV [cytosol] -> H2O [cytosol] + homocysteine-thiolactone [cytosol]
   Genes: PON3

57. (arm)
   H2O + homocysteine-thiolactone -> pmet_HMR_3920  (cytosol)
   Genes: PON3 or PON2

58. (No1)
   pmet_HMR_3920 [cytosol] + 2.2011e-08 prot_Q15166 [extracellular] -> H+ [cytosol] + homocysteine [cytosol]
   Genes: PON3

59. (No2)
   pmet_HMR_3920 [cytosol] + 5.8137e-08 prot_Q15165 [extracellular] -> H+ [cytosol] + homocysteine [cytosol]
   Genes: PON2

60. (reversible) (No2)
   5.8137e-08 prot_Q15165 [extracellular] + pmet_HMR_3920_REV [cytosol] -> H2O [cytosol] + homocysteine-thiolactone [cytosol]
   Genes: PON2

61. (No2)
   pmet_HMR_3877 [cytosol] + 4.1671e-08 prot_Q96HN2 [extracellular] -> adenosine [cytosol] + homocysteine [cytosol]
   Genes: AHCYL2

62. (No3)
   pmet_HMR_3877 [cytosol] + 4.1671e-08 prot_O43865 [extracellular] -> adenosine [cytosol] + homocysteine [cytosol]
   Genes: AHCYL1

63. (No1)
   PAPS [cytosol] + thioredoxin [cytosol] + 0.0022401 prot_P0DMM9 [extracellular] -> 2 H+ [cytosol] + oxidized thioredoxin [cytosol] + PAP [cytosol] + sulfite [cytosol]
   Genes: SULT1A3

64. (No1)
   methylthioribose-1p [cytosol] + 8.3417e-08 prot_Q9BV20 [extracellular] -> S-methyl-5-thio-D-ribulose-1-phosphate [cytosol]
   Genes: MRI1

65. (No1)
   S-methyl-5-thio-D-ribulose-1-phosphate [cytosol] + 1.6835e-05 prot_Q96GX9 [extracellular] -> 2,3-diketo-5-methylthiopentyl-1-phosphate [cytosol] + H2O [cytosol]
   Genes: APIP

66. (No1)
   2,3-diketo-5-methylthiopentyl-1-phosphate [cytosol] + H2O [cytosol] + 2.8044e-05 prot_Q9UHY7 [extracellular] -> 1,2-dihydroxy-5-(methylthio)pent-1-en-3-one [cytosol] + Pi [cytosol]
   Genes: ENOPH1

67. (No1)
   1,2-dihydroxy-5-(methylthio)pent-1-en-3-one [cytosol] + O2 [cytosol] + 2.354e-05 prot_Q9BV57 [extracellular] -> 4-methylthio-2-oxobutanoic acid [cytosol] + formate [cytosol] + 2 H+ [cytosol]
   Genes: ADI1

68. (No1)
   dehydroalanine [cytosol] + NADPH [cytosol] + PAPS [cytosol] + 0.0022401 prot_P0DMM9 [extracellular] -> L-cysteate [cytosol] + NADP+ [cytosol] + PAP [cytosol]
   Genes: SULT1A3

69. (No1)
   H2O [mitochondria] + O2 [mitochondria] + sulfite [mitochondria] + 9.8853e-06 prot_P51687 [extracellular] -> H2O2 [mitochondria] + sulfate [mitochondria]
   Genes: SUOX

70. (No1)
   CoA [mitochondria] + H+ [mitochondria] + N-acetylmethionine [mitochondria] + 7.2117e-05 prot_Q8N159 [extracellular] -> acetyl-CoA [mitochondria] + methionine [mitochondria]
   Genes: NAGS

71. (reversible) (No1)
   acetyl-CoA [mitochondria] + methionine [mitochondria] + 7.2117e-05 prot_Q8N159 [extracellular] -> CoA [mitochondria] + H+ [mitochondria] + N-acetylmethionine [mitochondria]
   Genes: NAGS

72. (reversible) (No1)
   acetyl-CoA [mitochondria] + cysteine [mitochondria] + 7.2117e-05 prot_Q8N159 [extracellular] -> CoA [mitochondria] + H+ [mitochondria] + N-acetyl-L-cysteine [mitochondria]
   Genes: NAGS

73. (No1)
   CoA [mitochondria] + H+ [mitochondria] + N-acetyl-L-cysteine [mitochondria] + 7.2117e-05 prot_Q8N159 [extracellular] -> acetyl-CoA [mitochondria] + cysteine [mitochondria]
   Genes: NAGS

74. (arm)
   hydrogen-cyanide + thiosulfate -> pmet_HMR_6520  (mitochondria)
   Genes: MPST or TST

75. (No1)
   2.4582e-05 prot_P25325 [extracellular] + pmet_HMR_6520 [mitochondria] -> H+ [mitochondria] + sulfite [mitochondria] + thiocyanate [mitochondria]
   Genes: MPST

76. (reversible) (arm)
   H+ + sulfite + thiocyanate -> pmet_HMR_6520_REV  (mitochondria)
   Genes: MPST or TST

77. (reversible) (No1)
   1.213e-06 prot_P25325 [extracellular] + pmet_HMR_6520_REV [mitochondria] -> hydrogen-cyanide [mitochondria] + thiosulfate [mitochondria]
   Genes: MPST

78. (reversible) (No2)
   5.171e-05 prot_Q16762 [extracellular] + pmet_HMR_6520_REV [mitochondria] -> hydrogen-cyanide [mitochondria] + thiosulfate [mitochondria]
   Genes: TST

79. (No2)
   2.5961e-05 prot_Q16762 [extracellular] + pmet_HMR_6520 [mitochondria] -> H+ [mitochondria] + sulfite [mitochondria] + thiocyanate [mitochondria]
   Genes: TST

80. (No1)
   3-sulfopyruvate [mitochondria] + glutamate [mitochondria] + 6.3131e-07 prot_P00505 [extracellular] -> AKG [mitochondria] + L-cysteate [mitochondria]
   Genes: GOT2

81. (reversible) (No1)
   AKG [mitochondria] + L-cysteate [mitochondria] + 6.3131e-07 prot_P00505 [extracellular] -> 3-sulfopyruvate [mitochondria] + glutamate [mitochondria]
   Genes: GOT2

82. (reversible) (No1)
   3-sulfopyruvate [mitochondria] + H+ [mitochondria] + NADH [mitochondria] + 3.5251e-08 prot_P40926 [extracellular] -> (S)-3-sulfolactate [mitochondria] + NAD+ [mitochondria]
   Genes: MDH2

83. (No1)
   (S)-3-sulfolactate [mitochondria] + NAD+ [mitochondria] + 1.8519e-06 prot_P40926 [extracellular] -> 3-sulfopyruvate [mitochondria] + H+ [mitochondria] + NADH [mitochondria]
   Genes: MDH2

Subsystem: Cysteine and methionine metabolism